One subsystem of GCF_964246075.1 (pascalaldo/bigg_models_data), a genome-scale metabolic model of an organism or community that the file does not name: 4 reactions and 3 genes.
The model file names no subsystems; reactions are grouped by the subsystem or pathway that their identifiers have in BiGG, VMH, KEGG or MetaCyc, so a group may be only a fragment of its pathway.

1. Dihydrodipicolinate reductase (NADH) reversible, EC 1.3.1.26
   2,3-Dihydrodipicolinate + H+ + NADH -> NAD+ + 2,3,4,5-Tetrahydrodipicolinate  (cytosol)
   Genes: CLOINNGCF_964246075_13790

2. L-2,3,4,5-tetrahydrodipicolinate N2-acetyltransferase, EC 2.3.1.-, 2.3.1.89
   Acetyl-CoA + H2O + 2,3,4,5-Tetrahydrodipicolinate <-> CoA + N-Acetyl-L-2-amino-6-oxopimelate  (cytosol)
   Genes: CLOINNGCF_964246075_13785

3. E N-acetyl-L,L-diaminopimelate aminotransferase, EC 2.6.1.-
   L-Glutamate + N-Acetyl-L-2-amino-6-oxopimelate <-> 2-Oxoglutarate + N6-Acetyl-LL-2,6-diaminoheptanedioate  (cytosol)

4. N-acetyl-L,L-diaminopimelate deacetylase, EC 3.5.1.47
   H2O + N6-Acetyl-LL-2,6-diaminoheptanedioate <-> LL-2,6-Diaminoheptanedioate + Acetate  (cytosol)
   Genes: CLOINNGCF_964246075_13815

Genes: CLOINNGCF_964246075_13815, CLOINNGCF_964246075_13790, CLOINNGCF_964246075_13785

Subsystem: Lysine biosynthesis